One subsystem of Gut microbiome atlas model msp_0289, a genome-scale metabolic model of Fusobacterium varium (metagenomic species pangenome msp_0289): 8 reactions.
The model file names no subsystems; reactions are grouped by the subsystem or pathway that their identifiers have in BiGG, VMH, KEGG or MetaCyc, so a group may be only a fragment of its pathway.

reaction | equation | compartment | EC | gene rule | PMID
L-Histidine carboxy-lyase | H+ + L-Histidine => CO2 + Histamine | cytosol | 4.1.1.22, 4.1.1.28 | - | -
L-Histidine ammonia-lyase | L-Histidine <=> NH3 + Urocanate | cytosol | 4.3.1.3 | - | -
4-imidazolone-5-propanoate amidohydrolase | H2O + 4-Imidazolone-5-propanoate => N-Formimino-L-glutamate | cytosol | 3.5.2.7 | - | -
4,5-Dihydro-4-oxo-5-imidazolepropanoate hydro-lyase | 4-Imidazolone-5-propanoate => H2O + Urocanate | cytosol | 4.2.1.49 | - | -
L-Histidinol-phosphate phosphohydrolase | H2O + L-histidinol-phosphate => Phosphate + H+ + L-Histidinol | cytosol | 3.1.3.15 | - | -
5-Amino-2-oxopentanoate:2-oxoglutarate aminotransferase | 2-Oxoglutarate + L-histidinol-phosphate <=> L-Glutamate + imidazole acetol-phosphate | cytosol | 2.6.1.9 | - | -
N-Formimino-L-glutamate formiminohydrolase | L-Glutamate + Formamide => H2O + N-Formimino-L-glutamate | cytosol | 3.5.3.8 | - | -
Imidazole-glycerol-3-phosphate synthase | L-Glutamine + phosphoribulosylformimino-AICAR-phosphate => L-Glutamate + H+ + D-erythro-imidazol-glycerol-phosphate + AICAR | cytosol | 2.4.2.-, 4.1.3.-, 4.3.2.10 | - | -

Subsystem: Histidine metabolism